Propanoate metabolism in Lactobacillus delbrueckii
Subsystem of Lactobacillus_delbrueckii_subsp__bulgaricus_ATCC_11842_SEED_model (Waschina/gapseqEval), a genome-scale metabolic model of Lactobacillus delbrueckii. It holds 6 reactions and 7 genes.
The model file names no subsystems; reactions are grouped by the subsystem or pathway that their identifiers have in BiGG, VMH, KEGG or MetaCyc, so a group may be only a fragment of its pathway.

reaction | equation | compartment | EC | gene rule | PMID
rxn00678_c0: (S)-2-Methyl-3-oxopropanoyl-CoA:pyruvate carboxyltransferase | Pyruvate + D-methylmalonyl-CoA <=> Oxaloacetate + Propionyl-CoA | cytosol_0 | 2.1.3.1 | fig|390333.7.peg.941 or fig|390333.7.peg.1860 | -
rxn00258_c0: Malonyl CoA pyruvate carboxytransferase | Pyruvate + Malonyl-CoA <=> Acetyl-CoA + Oxaloacetate | cytosol_0 | 2.1.3.1 | fig|390333.7.peg.941 or fig|390333.7.peg.1860 | -
rxn00670_c0: propanoyl CoA phosphate propanoyltransferase | Phosphate + Propionyl-CoA <=> CoA + Propionyl phosphate | cytosol_0 | 2.3.1.-, 2.3.1.222, 2.3.1.8 | fig|390333.7.peg.590 | -
rxn00985_c0: ATP propanoate phosphotransferase | ATP + Propionate <=> ADP + Propionyl phosphate | cytosol_0 | 2.7.2.1, 2.7.2.15 | fig|390333.7.peg.633 | -
rxn00532_c0: 3 oxopropanoate NADP plus oxidoreductase CoA malonylating | NADP + CoA + 3-Oxopropanoate <=> NADPH + H+ + Malonyl-CoA | cytosol_0 | 1.2.1.-, 1.2.1.18, 1.2.1.75 | fig|390333.7.peg.1206 | -
rxn00741_c0: 2-Hydroxybutyrate:NAD+ oxidoreductase | NAD + 2-Hydroxybutyrate <=> NADH + H+ + 2-Oxobutyrate | cytosol_0 | 1.1.1.27 | fig|390333.7.peg.103 or fig|390333.7.peg.80 | -

Genes: fig|390333.7.peg.941, fig|390333.7.peg.1860, fig|390333.7.peg.1206, fig|390333.7.peg.590, fig|390333.7.peg.633, fig|390333.7.peg.103, fig|390333.7.peg.80